AGORA2 Bacillus atrophaeus C89, a genome-scale metabolic model of Bacillus atrophaeus C89: subsystems with one or two reactions

- 2-Oxocarboxylate + D-arginine <=> 5-Guanidino-2-oxopentanoate + D-Amino acid + H+ in the cytosol. D-Arginine:2-oxoglutarate aminotransferase, encoded by WP_003327785.1.
- 2-Oxocarboxylate + D-ornithinium(1+) <=> 5-amino-2-oxopentanoic acid + D-Amino acid + H+ in the cytosol. D-Ornithine:2-oxoglutarate aminotransferase, encoded by WP_003327785.1.
Subsystem: D-Arginine and D-ornithine metabolism

- (Hydroxymethylphenyl)succinyl-CoA + NAD+ <=> Benzoylsuccinyl-CoA + H+ + NADH in the cytosol. (3S)-3-Hydroxyacyl-CoA:NAD+ oxidoreductase, encoded by UY9_RS09895 or WP_003327006.1.
- 4-Methylmuconolactone <=> 3-Methylmuconolactone in the cytosol. 4-Carboxymethyl-4-methylbut-2-en-1,4-olide methylmutase, encoded by WP_003328475.1.
Subsystem: Toluene degradation

- 3-hydroxypropanoyl-CoA(4-) <=> H2O + acryloyl-CoA(4-) in the cytosol. 3-Hydroxypropionyl-CoA hydro-lyase, encoded by WP_003327703.1 or UY9_RS01220 or UY9_RS19070 or WP_003325180.1 or WP_003328842.1 or WP_003327763.1 or WP_003328841.1.
- 3-hydroxypropanoyl-CoA(4-) + ADP + phosphate <=> 3-hydroxypropionate + ATP + CoA in the cytosol. 3-Hydroxypropionyl-CoA Synthatase, encoded by UY9_RS12935 or UY9_RS12940 or WP_003327702.1.
Subsystem: Carbon fixation pathways in prokaryotes

- Acetyl-CoA + Pseudotropine <=> Acetylpseudotropine + CoA in the cytosol. acetyl-CoA:pseudotropine O-acetyltransferase, encoded by UY9_RS02875 or WP_003325499.1.
- Acyl coenzyme A + Pseudotropine <=> CoA + H+ + O-Acylpseudotropine in the cytosol. acyl-CoA:pseudotropine O-acyltransferase, encoded by WP_003325499.1 or UY9_RS02875.
Subsystem: Tropane, piperidine and pyridine alkaloid biosynthesis

- 17-O-Acetylnorajmaline + NADP+ <=> 1,2-Dihydrovomilenine + 2 H+ + NADPH in the cytosol. 17-O-acetylnorajmaline:NADP+ oxidoreductase, encoded by WP_003329006.1.
Subsystem: Indole alkaloid biosynthesis

- Biuret + H2O <=> Allophanate + Ammonium in the cytosol. biuret amidohydrolase, encoded by def or WP_003329137.1 or UY9_RS20395 or UY9_RS19790.
- Biuret + H2O + H+ <=> CO2 + Ammonium + Urea in the cytosol. Biuret amidohydrolase, encoded by UY9_RS19790 or UY9_RS20395 or WP_003329137.1 or def.
Subsystem: Atrazine degradation

- (3S)-Citryl-CoA <=> Acetyl-CoA + H+ + Oxaloacetate in the cytosol. (3S)-citryl-CoA oxaloacetate-lyase (acetyl-CoA-forming), encoded by UY9_RS17355.
Subsystem: C5-branched dibasic acid metabolism

- 4 H+ [cytosol] + 0.5 O2 [cytosol] + Ubiquinol-8 [cytosol] => H2O [cytosol] + 4 H+ [extracellular space] + Ubiquinone-8 [cytosol]. Cytochrome Cbb3 oxidase (Ubiquinol) (EC 1.10.3.10), encoded by 334727.3.4241_8.peg or 334727.3.4242_7.peg or 334727.3.4243_6.peg or 334727.3.4244_5.peg.
- H2O + Diphosphate => H+ + 2 phosphate in the cytosol. Inorganic Diphosphatase (EC 3.6.1.1), encoded by UY9_RS06005 or AAHT65_RS06210.
Subsystem: Oxidative phosphorylation

- CDP-4-dehydro-3-6-dideoxy-D-glucose + H2O + NAD+ <=> CDP-4-dehydro-6-deoxy-D-glucose + H+ + NADH in the cytosol. CDP-4-dehydro-3,6-dideoxy-D-glucose:NAD+ 3-oxydoreductase, encoded by WP_003327045.1 or WP_003327051.1.
- CDP-4-dehydro-3-6-dideoxy-D-glucose + H2O + NADP+ <=> CDP-4-dehydro-6-deoxy-D-glucose + H+ + NADPH in the cytosol. CDP-4-dehydro-3,6-dideoxy-D-glucose:NADP+ 3-oxydoreductase, encoded by WP_003327051.1 or WP_003327045.1.
Subsystem: Polyketide sugar unit biosynthesis

- 2,3-Dimethylmalate <=> Propionate + Pyruvate in the cytosol. 2,3-Dimethylmalate pyruvate-lyase, encoded by menB.
Subsystem: Nicotine degradation

- H2O + Lactulose => D-Fructose + D-Galactose in the cytosol. B-galactosidase (Lactulose), encoded by 334727.3.3517_16.peg.
Subsystem: Heparan sulfate degradation

- L-Glutamyl-tRNA(Glu) + H+ + NADPH => L-Glutamate 1-semialdehyde + NADP+ + tRNA (Glu) in the cytosol. glutamyl-tRNA reductase (EC 1.2.1.70), encoded by WP_003325217.1 or UY9_RS01400.
- ATP + L-glutamate + tRNA (Glu) => AMP + L-Glutamyl-tRNA(Glu) + Diphosphate in the cytosol. Glutamyl-tRNA synthetase (EC 6.1.1.17), encoded by UY9_RS16380.
Subsystem: tRNA Charging

- gibberellin A1(1-) + H2O => GA2 + D-Galactose in the cytosol. Beta-Galactosidase (EC 3.2.1.23), encoded by UY9_RS16680 or WP_003328386.1.
Subsystem: Glycosphingolipid metabolism

- 5(S)-HPETE(1-) + 2 Reduced glutathione => 5(S)-HETE + Oxidized glutathione + H2O in the cytosol. Glutathione Peroxidase (EC 1.11.1.9), encoded by WP_003325695.1.
Subsystem: Arachidonic acid metabolism

- H2O + Isochorismate => 2,3-Dihydro-2,3-dihydroxybenzoate + Pyruvate in the cytosol. isochorismatase (EC 3.3.2.1), encoded by WP_003327145.1 or WP_003327129.1 or WP_003325058.1 or AAHT65_RS06580 or WP_003326602.1.
- Isochorismate => Pyruvate + Salicylic acid, o-Hydroxybenzoic acid in the cytosol. Isochorismate pyruvate-lyase (salicylate-forming) (EC 4.1.99.-), encoded by UY9_RS11155 or splB.
Subsystem: Biosynthesis of siderophore group nonribosomal peptides

- L-cysteate(1-) + H+ => CO2 + Taurine in the cytosol. 3-Sulfoalanine Carboxy-Lyase (EC 4.1.1.15, 4.1.1.29), encoded by UY9_RS20350 or AAHT65_RS14735.
- L-arginine + Taurine <=> Ornithine + Taurocyamine in the cytosol. L-arginine:taurine amidinotransferase, encoded by UY9_RS07795.
Subsystem: Taurine and hypotaurine metabolism

- Protein serine <=> [Protein]-D-serine in the cytosol. [Protein]-L-serine epimerase, encoded by WP_003325193.1 or UY9_RS01290.
- ATP + Protein histidine => ADP + H+ + Protein N-pros-phosphohistidine in the cytosol. ATP:protein-L-histidine N(pi)-phosphotransferase, encoded by UY9_RS00795 or AAHT65_RS00305.
Subsystem: Histone phosphorylation

- cis-2-Methyl-5-isopropylhexa-2,5-dienal + H2O + NAD+ <=> cis-2-Methyl-5-isopropylhexa-2,5-dienoic acid + 2 H+ + NADH in the cytosol. cis-2-Methyl-5-isopropylhexa-2,5-dienal dehydrogenase, encoded by UY9_RS19275 or WP_003328886.1.
- H2O + NAD+ + trans-2-Methyl-5-isopropylhexa-2,5-dienal <=> 2 H+ + NADH + trans-2-Methyl-5-isopropylhexa-2,5-dienoic acid in the cytosol. trans-2-Methyl-5-isopropylhexa-2,5-dienal dehydrogenase, encoded by WP_003328886.1 or UY9_RS19275.
Subsystem: Limonene and pinene degradation

- H2O + N-Methyl-2-oxoglutaramate <=> 2-Oxoglutarate + methylammonium in the cytosol. N-Methyl-2-oxoglutaramate methylamidohydrolase, encoded by WP_003326699.1.
Subsystem: Primary amine metabolism

- 2-Methylnaphthalene + Fumarate => Naphthyl-2-methyl-succinic acid in the cytosol. Spore photoproduct lyase (EC 4.1.99.-), encoded by UY9_RS11155 or splB.
- Naphthyl-2-methyl-succinic acid + Succinyl-CoA <=> Naphthyl-2-methyl-succinyl-CoA + Succinate in the cytosol. Acetyl-CoA:acetoacetyl-CoA transferase, alpha subunit (EC 2.8.3.8) (EC 2.8.3.-), encoded by UY9_RS04575 and UY9_RS04580.
Subsystem: Naphthalene degradation

- (Z)-Phenylacetaldehyde oxime <=> Benzyl cyanide + H2O in the cytosol. (Z)-phenylacetaldehyde-oxime hydro-lyase, encoded by WP_003325730.1 or WP_003328140.1 or UY9_RS15590 or UY9_RS04525.
Subsystem: Cyanoamino acid metabolism

- H2O + Pheophorbide a <=> CO2 + methanol + Pyropheophorbide a in the cytosol. pheophorbide-a hydrolase (decarboxylating), encoded by UY9_RS16685 or WP_003328392.1 or WP_003328387.1 or UY9_RS06755 or UY9_RS16710.
Subsystem: Porphyrin and chlorophyll metabolism

- choloyl-CoA(4-) + H2O => Cholate + CoA + H+ in the cytosol. Palmitoyl Coenzyme A Hydrolase, encoded by UY9_RS12935 or UY9_RS12940 or WP_003327702.1.
- NAD+ + 5beta-cholestane-3alpha,7alpha,26-triol <=> H+ + NADH + 3alpha,7alpha-dihydroxy-5beta-cholestan-26-al in the cytosol. Alcohol Dehydrogenase Bile Acid Biosynthesis, encoded by WP_003326009.1 or UY9_RS05655 or WP_003327856.1 or WP_003327930.1 or WP_003327219.1.
Subsystem: Bile acid synthesis

- ATP + Lipoate <=> lipoyl-AMP(1-) + Diphosphate in the cytosol. RE1944 (EC 2.3.1.65), encoded by UY9_RS13020.
Subsystem: Lipoate metabolism

- H2O + Sedoheptulose 1,7-bisphosphate => phosphate + Sedoheptulose 7-phosphate in the cytosol. Sedoheptulose 1,7-bisphosphate 1-phosphohydrolase, encoded by UY9_RS00720 or WP_003325066.1.
Subsystem: Carbon fixation in photosynthetic organisms

- S-Adenosyl-L-methionine + Phospholipid olefinic fatty acid <=> S-Adenosyl-L-homocysteine + H+ + Phospholipid methylene fatty acid in the cytosol. S-Adenosyl-L-methionine:unsaturated-phospholipid methyltransferase, encoded by UY9_RS03945.
Subsystem: Isoquinoline alkaloid biosynthesis

- N-[(R)-pantothenoyl]-L-cysteinate + ATP <=> N-((R)-4-Phosphopantothenoyl)-L-cysteine + ADP + H+ in the cytosol. ATP:Pantothenate 4-Phosphotransferase (EC 2.7.1.33), encoded by UY9_RS03040.
Subsystem: CoA catabolism